Metabolism of xenobiotics by cytochrome P450 in Streptococcus pyogenes str. Manfredo
Subsystem of 160491.19 (emmamglass/Bacterial_Pathogens_GENRE_Database), a genome-scale metabolic model of Streptococcus pyogenes str. Manfredo. It holds 21 reactions and 5 genes.
The model file names no subsystems; reactions are grouped by the subsystem or pathway that their identifiers have in BiGG, VMH, KEGG or MetaCyc, so a group may be only a fragment of its pathway.
Gene identifiers with a prefix, such as sar:SAR0971, appear to be sequence matches in KEGG and can belong to other species.

reaction | equation | compartment | EC | gene rule | PMID
rxn16246_c: glutathione-S-transferase | 2,3-Epoxyaflatoxin B1 + GSH <-> Aflatoxin B1exo-8,9-epoxide-GSH | cytosol | 2.5.1.18 | sar:SAR0971 or spf:SpyM51088 | -
rxn04895_c: 1,1-Dichloroethylene-Epoxide:Glutathione S-(Chloroepoxyethyl)Transferase [2-(S-Glutathionyl)Acetyl-Chloride-Forming] | 2,2-Dichlorooxirane + GSH <-> 2-(S-Glutathionyl)acetyl chloride + Cl- + H+ | cytosol | 2.5.1.18 | sar:SAR0971 or spf:SpyM51088 | -
rxn04903_c: Trichloroethene:Glutathione S-(1,2-Dichlorovinyl)Transferase | TCE + GSH <-> DCVG + H+ + Cl- | cytosol | 2.5.1.18 | sar:SAR0971 or spf:SpyM51088 | -
rxn07181_c: 2-(S-Glutathionyl)Acetyl-Chloride:Glutathione 2-(S-Glutathionyl)Acetyltransferase | GSH + 2-(S-Glutathionyl)acetyl chloride <-> 2-(S-Glutathionyl)acetyl glutathione + H+ + Cl- | cytosol | 2.5.1.18 | sar:SAR0971 or spf:SpyM51088 | -
rxn04896_c: Chloroacetyl-Chloride:Glutathione S-Chloroacetyltransferase | Chloroacetyl chloride + GSH <-> S-(2-Chloroacetyl)glutathione + H+ + Cl- | cytosol | 2.5.1.18 | sar:SAR0971 or spf:SpyM51088 | -
rxn04832_c: 1-Nitro-5-Hydroxy-6-Glutathionyl-5,6-Dihydronaphthalene Glutathione-Lyase (Epoxide-Forming) | 1-Nitronaphthalene-5,6-oxide + GSH <-> 1-Nitro-5-hydroxy-6-glutathionyl-5,6-dihydronaphthalene | cytosol | 2.5.1.18 | sar:SAR0971 or spf:SpyM51088 | -
rxn04830_c: 1-Nitro-7-Hydroxy-8-Glutathionyl-7,8-Dihydronaphthalene Glutathione-Lyase (Epoxide-Forming) | 1-Nitronaphthalene-7,8-oxide + GSH <-> 1-Nitro-7-hydroxy-8-glutathionyl-7,8-dihydronaphthalene | cytosol | 2.5.1.18 | sar:SAR0971 or spf:SpyM51088 | -
rxn04873_c: 2,3-Dihydro-2-S-Glutathionyl-3-Hydroxy Bromobenzene Glutathione-Lyase (Epoxide-Forming) | Bromobenzene-2,3-oxide + GSH <-> 2,3-Dihydro-2-S-glutathionyl-3-hydroxy bromobenzene | cytosol | 2.5.1.18 | sar:SAR0971 or spf:SpyM51088 | -
rxn15652_c: 7,8-dihydro-7-hydroxy-8-S-glutathionyl-benzo[a]pyrene hydrolase | Benzo[a]pyrene-cis-7,8-dihydrodiol + GSH <-> 7,8-Dihydro-7-hydroxy-8-S-glutathionyl-benzo[a]pyrene + H2O | cytosol | 2.5.1.18 | sar:SAR0971 or spf:SpyM51088 | -
rxn04811_c: (1S)-Hydroxy-(2S)-Glutathionyl-1,2-Dihydronaphthalene Glutathione-Lyase (Epoxide-Forming) | (1S,2R)-Naphthalene epoxide + GSH <-> (1S)-Hydroxy-(2S)-glutathionyl-1,2-dihydronaphthalene | cytosol | 2.5.1.18 | sar:SAR0971 or spf:SpyM51088 | -
rxn04894_c: S-(2,2-Dichloro-1-Hydroxy)Ethyl-Glutathione 2,2-Dichloroacetaldehyde-Lyase (Glutathione-Forming) | 2,2-Dichloroacetaldehyde + GSH <-> S-(2,2-Dichloro-1-hydroxy)ethyl glutathione | cytosol | 2.5.1.18 | sar:SAR0971 or spf:SpyM51088 | -
rxn04886_c: 4,5-Dihydro-4-Hydroxy-5-S-Glutathionyl-Benzo[A]Pyrene Glutathione-Lyase (Epoxide-Forming) | Benzo[a]pyrene-4,5-oxide + GSH <-> 4,5-Dihydro-4-hydroxy-5-S-glutathionyl-benzo[a]pyrene | cytosol | 2.5.1.18 | sar:SAR0971 or spf:SpyM51088 | -
rxn31883_c: 2-Bromoacetaldehyde:Glutathione S-(Formylmethyl)Transferase | 2-Bromoacetaldehyde + GSH <-> HBr + S-(Formylmethyl)glutathione + H+ | cytosol | 2.5.1.18 | sar:SAR0971 or spf:SpyM51088 | -
rxn32152_c: 1,2-Dibromoethane:Glutathione Ethylenetransferase | 1,2-Dibromoethane + GSH <-> Glutathione episulfonium ion + H+ + 2 HBr | cytosol | 2.5.1.18 | sar:SAR0971 or spf:SpyM51088 | -
rxn04810_c: (1R)-Glutathionyl-(2R)-Hydroxy-1,2-Dihydronaphthalene Glutathione-Lyase (Epoxide-Forming) | GSH + (1S,2R)-Naphthalene epoxide <-> (1R)-Glutathionyl-(2R)-hydroxy-1,2-dihydronaphthalene | cytosol | 2.5.1.18 | sar:SAR0971 or spf:SpyM51088 | -
rxn04872_c: 3,4-Dihydro-3-Hydroxy-4-S-Glutathionyl Bromobenzene Glutathione-Lyase (Epoxide-Forming) | Bromobenzene-3,4-oxide + GSH <-> 3,4-Dihydro-3-hydroxy-4-S-glutathionyl bromobenzene | cytosol | 2.5.1.18 | sar:SAR0971 or spf:SpyM51088 | -
rxn04833_c: 1-Nitro-5-Glutathionyl-6-Hydroxy-5,6-Dihydronaphthalene Glutathione-Lyase (Epoxide-Forming) | GSH + 1-Nitronaphthalene-5,6-oxide <-> 1-Nitro-5-glutathionyl-6-hydroxy-5,6-dihydronaphthalene | cytosol | 2.5.1.18 | sar:SAR0971 or spf:SpyM51088 | -
rxn04809_c: (1R)-Hydroxy-(2R)-Glutathionyl-1,2-Dihydronaphthalene Glutathione-Lyase (Epoxide-Forming) | (1R,2S)-Naphthalene epoxide + GSH <-> (1R)-Hydroxy-(2R)-glutathionyl-1,2-dihydronaphthalene | cytosol | 2.5.1.18 | sar:SAR0971 or spf:SpyM51088 | -
rxn04831_c: 1-Nitro-7-Glutathionyl-8-Hydroxy-7,8-Dihydronaphthalene Glutathione-Lyase (Epoxide-Forming) | GSH + 1-Nitronaphthalene-7,8-oxide <-> 1-Nitro-7-glutathionyl-8-hydroxy-7,8-dihydronaphthalene | cytosol | 2.5.1.18 | sar:SAR0971 or spf:SpyM51088 | -
rxn32876_c: 1,2-Dihydronaphthalene-1,2-diol dehydrogenase | 1,2-Dihydronaphthalene-1,2-diol + NADP -> 1,2-Naphthalenediol + NADPH + H+ | cytosol | 1.3.1.20 | pta:HPL003_12505 | -
rxn32682_c: Trichloroethanol:NAD+ oxidoreductase | Chloral hydrate + NADH + H+ <-> Trichloroethanol + H2O + NAD | cytosol | 1.1.1.1 | std:SPPN_10495 or spf:SpyM50040 | -